Cardiolipin Biosynthesis CL(18:2(9Z,12Z)/22:5(4Z,7Z,10Z,13Z,16Z)/22:5(7Z,10Z,13Z,16Z,19Z)/22:6(4Z,7Z,10Z,13Z,16Z,19Z)) (SMP0029504, PW030381)

Organism: Homo sapiens
Category: Metabolite Pathway / Metabolic

Summary:
Cardiolipin (CL) is an important component of the inner mitochondrial membrane where it constitutes about 20% of the total lipid composition. It is essential for the optimal function of numerous enzymes that are involved in mitochondrial energy metabolism. (Wikipedia) Cardiolipin biosynthesis occurs mainly in the mitochondria, but there also exists an alternative synthesis route for CDP-diacylglycerol that takes place in the endoplasmic reticulum. This second route may supplement this pathway. All membrane-localized enzymes are coloured dark green in the image. First, dihydroxyacetone phosphate (or glycerone phosphate) from glycolysis is used by the cytosolic enzyme glycerol-3-phosphate dehydrogenase [NAD(+)] to synthesize sn-glycerol 3-phosphate. Second, the mitochondrial outer membrane enzyme glycerol-3-phosphate acyltransferase esterifies an acyl-group to the sn-1 position of sn-glycerol 3-phosphate to form 1-acyl-sn-glycerol 3-phosphate (lysophosphatidic acid or LPA). Third, the enzyme 1-acyl-sn-glycerol-3-phosphate acyltransferase converts LPA into phosphatidic acid (PA or 1,2-diacyl-sn-glycerol 3-phosphate) by esterifying an acyl-group to the sn-2 position of the glycerol backbone. PA is then transferred to the inner mitochondrial membrane to continue cardiolipin synthesis. Fourth, magnesium-dependent phosphatidate cytidylyltransferase catalyzes the conversion of PA into CDP-diacylglycerol. Fifth, CDP-diacylglycerol--glycerol-3-phosphate 3-phosphatidyltransferase synthesizes phosphatidylglycerophosphate (PGP). Sixth, phosphatidylglycerophosphatase and protein-tyrosine phosphatase dephosphorylates PGP to form phosphatidylglycerol (PG). Last, cardiolipin synthase catalyzes the synthesis of cardiolipin by transferring a phosphatidyl group from a second CDP-diacylglycerol to PG. It requires a divalent metal cation cofactor.

Proteins:
Phosphatidate cytidylyltransferase 2 (CDS2, O95674); Cardiolipin synthase (CRLS1, Q9UJA2); CDP-diacylglycerol--glycerol-3-phosphate 3-phosphatidyltransferase, mitochondrial (PGS1, Q32NB8); Glycerol-3-phosphate acyltransferase 1, mitochondrial (GPAM, Q9HCL2); Glycerol-3-phosphate dehydrogenase [NAD(+)], cytoplasmic (GPD1, P21695); Phosphatidylglycerophosphatase and protein-tyrosine phosphatase 1 (PTPMT1, Q8WUK0); 1-acyl-sn-glycerol-3-phosphate acyltransferase epsilon (AGPAT5, Q9NUQ2)

Metabolites:
CDP-DG(18:2(9Z,12Z)/22:5(4Z,7Z,10Z,13Z,16Z)); CDP-DG(22:5(7Z,10Z,13Z,16Z,19Z)/22:6(4Z,7Z,10Z,13Z,16Z,19Z)); CL(18:2(9Z,12Z)/22:5(4Z,7Z,10Z,13Z,16Z)/22:5(7Z,10Z,13Z,16Z,19Z)/22:6(4Z,7Z,10Z,13Z,16Z,19Z)); Coenzyme A; Cytidine monophosphate; Cytidine triphosphate; Dihydroxyacetone phosphate; Glycerol 3-phosphate; Hydrogen Ion; LPA(18:2(9Z,12Z)/0:0); Linoleoyl-CoA; NAD; NADH; Osbondoyl-CoA; PA(18:2(9Z,12Z)/22:5(4Z,7Z,10Z,13Z,16Z)); PG(18:2(9Z,12Z)/22:5(4Z,7Z,10Z,13Z,16Z)); PGP(18:2(9Z,12Z)/22:5(4Z,7Z,10Z,13Z,16Z)); Phosphate; Pyrophosphate; Water

Steps:
1. NADH + Dihydroxyacetone phosphate + Hydrogen Ion => NAD + Glycerol 3-phosphate; enzyme: Glycerol-3-phosphate dehydrogenase [NAD(+)], cytoplasmic (GPD1)
2. Linoleoyl-CoA + Glycerol 3-phosphate => Coenzyme A + LPA(18:2(9Z,12Z)/0:0); enzyme: Glycerol-3-phosphate acyltransferase 1, mitochondrial (GPAM)
3. Osbondoyl-CoA + LPA(18:2(9Z,12Z)/0:0) => Coenzyme A + PA(18:2(9Z,12Z)/22:5(4Z,7Z,10Z,13Z,16Z)); enzyme: 1-acyl-sn-glycerol-3-phosphate acyltransferase epsilon (AGPAT5)
4. PA(18:2(9Z,12Z)/22:5(4Z,7Z,10Z,13Z,16Z)) + Cytidine triphosphate => CDP-DG(18:2(9Z,12Z)/22:5(4Z,7Z,10Z,13Z,16Z)) + Pyrophosphate; enzyme: Phosphatidate cytidylyltransferase 2 (CDS2); EC 2.7.7.41
5. CDP-DG(18:2(9Z,12Z)/22:5(4Z,7Z,10Z,13Z,16Z)) + Glycerol 3-phosphate => Cytidine monophosphate + PGP(18:2(9Z,12Z)/22:5(4Z,7Z,10Z,13Z,16Z)); enzyme: CDP-diacylglycerol--glycerol-3-phosphate 3-phosphatidyltransferase, mitochondrial (PGS1); EC 2.7.8.5
6. Water + PGP(18:2(9Z,12Z)/22:5(4Z,7Z,10Z,13Z,16Z)) => PG(18:2(9Z,12Z)/22:5(4Z,7Z,10Z,13Z,16Z)) + Phosphate; enzyme: Phosphatidylglycerophosphatase and protein-tyrosine phosphatase 1 (PTPMT1)
7. PG(18:2(9Z,12Z)/22:5(4Z,7Z,10Z,13Z,16Z)) + CDP-DG(22:5(7Z,10Z,13Z,16Z,19Z)/22:6(4Z,7Z,10Z,13Z,16Z,19Z)) => Cytidine monophosphate + CL(18:2(9Z,12Z)/22:5(4Z,7Z,10Z,13Z,16Z)/22:5(7Z,10Z,13Z,16Z,19Z)/22:6(4Z,7Z,10Z,13Z,16Z,19Z)); enzyme: Cardiolipin synthase (CRLS1)

Linked pathways:
Glycolysis via Dihydroxyacetone phosphate

References:
PMID 16678169, PMID 21173190, PMID 22409430, PMID 18238778, PMID 16460752, PMID 24549054, PMID 7772607, PMID 14702039, PMID 17974005